# Two-component system - Brucella melitensis bv. 3 Ether
KEGG pathway bmee02020
Organism: Brucella melitensis bv. 3 Ether (Prokaryotes > Bacteria > Alphaproteobacteria > Brucella)
Projected from a reference pathway through KEGG orthologs, so not all of it need apply to this organism.
Class: Environmental Information Processing > Signal transduction

Two-component signal transduction systems enable bacteria to sense, respond, and adapt to changes in their environment or in their intracellular state. Each two-component system consists of a sensor protein-histidine kinase (HK) and a response regulator (RR). In the prototypical two-component pathway, the sensor HK phosphorylates its own conserved His residue in response to a signal(s) in the environment. Subsequently, the phosphoryl group of HK is transferred onto a specific Asp residue on the RR. The activated RR can then effect changes in cellular physiology, often by regulating gene expression. Two-component pathways thus often enable cells to sense and respond to stimuli by inducing changes in transcription.

Interactions and regulation (reference wiring, genes placed by orthology):
- Key: -> activation, -| inhibition, => induced expression, =| repressed expression, --- binding, -+- dissociation, ..> indirect effect, -/- lost interaction, ... state change.
- Orthophosphate is linked to DK62_1084 [phoR] (relation type not given)
- DK62_1084 [phoR] -> phoB (phosphorylation)
- phoB => DK62_223 [ALP]
- DK62_1045 [narL] => DK62_3102 [narG]; narH; narJ; narI
- Potassium cation is linked to DK62_2015 [envZ] (relation type not given)
- DK62_2015 [envZ] -> DK62_2016 [ompR] (phosphorylation)
- glnD -> glnB
- glnB -> DK62_304 [glnL]
- DK62_304 [glnL] -> ntrC (phosphorylation)
- ntrC => glnA/DK62_2680 [glnA]/DK62_2710 [glnA]
- Nitrogen is linked to DK62_304 [glnL] and DK62_306 [ntrY] (relation type not given)
- DK62_306 [ntrY] -> DK62_307 [ntrX] (phosphorylation)
- DK62_1489 [chvG] -> DK62_1490 [chvI] (phosphorylation)
- DK62_824 [divJ] -> pleD; divK (phosphorylation)
- divK -> DK62_783 [pleC]
- divK -| DK62_385 [cckA] (indirect effect)
- DK62_385 [cckA] -> DK62_1947 [chpT] (phosphorylation)
- DK62_1947 [chpT] -> ctrA (phosphorylation)
- DK62_783 [pleC] -> pleD (phosphorylation)
- pleD is linked to 3',5'-Cyclic diGMP (relation type not given)
- regB -> regA (phosphorylation)
- regA => cycA/DK62_1363 [CYC]; petA; DK62_1996 [CYTB]; DK62_1997 [CYC1]; ccoN; ccoO; DK62_1026 [ccoQ]; ccoP; DK62_2919 [cydA]; cydB; DK62_2917 [cydX]

Genes:
- DK62_1084: his Kinase A domain protein [K07636; EC 2.7.13.3]
- phoB (DK62_1443): phosphate regulon transcriptional regulatory protein PhoB [K07657]
- DK62_223: alkaline phosphatase family protein [K01077; EC 3.1.3.1]
- DK62_1448: PBP superfamily domain protein [K02040]
- DK62_2015: HAMP domain protein [K07638; EC 2.7.13.3]
- DK62_2016: hypothetical protein [K07659]
- DK62_44: peptidase Do family protein [K04771; EC 3.4.21.107]
- DK62_788: peptidase Do family protein [K04771; EC 3.4.21.107]
- DK62_2630: efflux transporter, RND family, MFP subunit [K07799]
- DK62_2631: MMPL family protein [K07788]
- fliC (DK62_2302): flagellin [K02406]
- motA (DK62_2126): flagellar motor stator protein MotA [K02556]
- DK62_622: cytochrome oxidase assembly family protein [K02259; EC 1.17.99.9]
- dnaA (DK62_1401): chromosomal replication initiator protein DnaA [K02313]
- DK62_2848: hypothetical protein [K14205; EC 2.3.2.3]
- DK62_1489: HAMP domain protein [K14980; EC 2.7.13.3]
- DK62_1490: response regulator [K14981]
- DK62_2092: hpcH/HpaI aldolase/citrate lyase family protein [K01644; EC 4.1.3.34]
- mcl2 (DK62_2573): (3S)-malyl-CoA thiolesterase [K01644; EC 4.1.3.34]
- DK62_1045: bacterial regulatory s, luxR family protein [K07684]
- DK62_3102: nitrate reductase, alpha subunit [K00370; EC 1.7.5.1, 1.7.99.-]
- narH (DK62_3103): nitrate reductase, beta subunit [K00371; EC 1.7.5.1, 1.7.99.-]
- narI (DK62_3105): respiratory nitrate reductase, gamma subunit [K00374; EC 1.7.5.1, 1.7.99.-]
- narJ (DK62_3104): nitrate reductase molybdenum cofactor assembly chaperone [K00373]
- glnD (DK62_1267): protein-P-II uridylyltransferase [K00990; EC 2.7.7.59]
- glnB (DK62_418): nitrogen regulatory protein P-II [K04751]
- DK62_304: his Kinase A domain protein [K07708; EC 2.7.13.3]
- ntrC (DK62_305): nitrogen regulation protein NR [K07712]
- DK62_2680: glutamine synthetase, catalytic domain protein [K01915; EC 6.3.1.2]
- DK62_2710: glutamine synthetase, catalytic domain protein [K01915; EC 6.3.1.2]
- glnA (DK62_419): glutamine synthetase, type I [K01915; EC 6.3.1.2]
- DK62_306: sensory box protein [K13598; EC 2.7.13.3]
- DK62_307: bacterial regulatory , Fis family protein [K13599]
- phbA (DK62_1788): acetyl-CoA acetyltransferase domain protein [K00626; EC 2.3.1.9]
- DK62_2653: acetyl-CoA C-acetyltransferase family protein [K00626; EC 2.3.1.9]
- DK62_2976: acetyl-CoA C-acetyltransferase family protein [K00626; EC 2.3.1.9]
- rpoN (DK62_1252): RNA polymerase sigma-54 factor [K03092]
- DK62_783: sensory box protein [K07716; EC 2.7.13.3]
- pleD (DK62_2823): response regulator [K02488; EC 2.7.7.65]
- DK62_824: his Kinase A domain protein [K11357; EC 2.7.13.3]
- divK (DK62_2822): response regulator [K11443]
- DK62_385: sensory box protein [K13587; EC 2.7.13.3]
- DK62_1947: hypothetical protein [K13588]
- ctrA (DK62_1946): response regulator [K13584]
- smoM (DK62_1042): TRAP-T family sorbitol/mannitol transporter, periplasmic binding protein, SmoM [K11688]
- DK62_1044: tripartite ATP-independent periplasmic transporter, DctQ component family protein [K11689]
- DK62_1043: TRAP transporter, DctM subunit [K11690]
- glsA1 (DK62_3066): glutaminase 1 [K01425; EC 3.5.1.2]
- regB (DK62_1276): sensor histidine kinase regB [K15011; EC 2.7.13.3]
- regA (DK62_1274): photosynthetic apparatus regulatory protein regA [K15012]
- petA (DK62_1995): ubiquinol-cytochrome c reductase, iron-sulfur subunit [K00411; EC 7.1.1.8]
- DK62_1996: hypothetical protein [K00412]
- DK62_1997: cytochrome C1 family protein [K00413]
- DK62_1363: cytochrome c family protein [K08738]
- cycA (DK62_3218): D-serine/D-alanine/glycine transporter [K08738]
- ccoN (DK62_1024): cytochrome c oxidase, cbb3-type, subunit I [K00404; EC 7.1.1.9]
- ccoO (DK62_1025): cytochrome c oxidase, cbb3-type, subunit II [K00405]
- DK62_1026: cbb3-type cytochrome oxidase component FixQ family protein [K00407]
- ccoP (DK62_1027): cytochrome c oxidase, cbb3-type, subunit III [K00406]
- DK62_2919: bacterial Cytochrome Ubiquinol Oxidase family protein [K00425; EC 7.1.1.7]
- cydB (DK62_2918): cytochrome d ubiquinol oxidase, subunit II [K00426; EC 7.1.1.7]
- DK62_2917: cyd operon protein YbgT [K00424; EC 7.1.1.7]
- bepC (DK62_475): outer membrane efflux protein BepC [K12340]
- DK62_3010: polysaccharide biosynthesis/export family protein [K01991]
- DK62_625: polysaccharide biosynthesis/export family protein [K01991]
- DK62_1322: low molecular weight phosphotyrosine phosphatase family protein [K25307; EC 3.1.3.48]
